Glycerophospholipid metabolism in Streptococcus suis (strain SC84)
Subsystem of Path2Models BMID000000140899, a genome-scale metabolic model of Streptococcus suis (strain SC84). It holds 15 reactions and 19 genes.
The model assigns no subsystems; reactions are grouped by the KEGG pathway of their KEGG reaction, so a group may be only a fragment of its pathway. Arrows are two-way because the pipeline did not curate directions.

1. sn-Glycero-3-phosphoethanolamine glycerophosphohydrolase, EC 3.1.4.2, 3.1.4.46
   H2O + sn-glycero-3-phosphoethanolamine zwitterion <-> H(+) + ethanolamine + sn-glycerol 3-phosphate(2-)  (intracellular)
   Genes: SSUSC84_0175
   KEGG R01470

2. acyl-CoA:sn-glycerol-3-phosphate 1-O-acyltransferase, EC 2.3.1.15
   CoA + 1-acyl-sn-glycerol 3-phosphate <-> acyl-CoA + sn-glycerol 3-phosphate(2-)  (intracellular)
   Genes: SSUSC84_0023 or SSUSC84_0674 or MetaCyc_GJFC_43_MONOMER or MetaCyc_GJFC_737_MONOMER
   KEGG R00851

3. acyl-CoA:1-acyl-sn-glycerol-3-phosphate 2-O-acyltransferase, EC 2.3.1.51
   a 1,2-diacylglycerol-3-phosphate + CoA <-> 1-acyl-sn-glycerol 3-phosphate + acyl-CoA  (intracellular)
   Genes: SSUSC84_0582
   KEGG R02241

4. sn-Glycerol-3-phosphate:oxygen 2-oxidoreductase, EC 1.1.3.21
   dioxygen + sn-glycerol 3-phosphate(2-) <-> hydrogen peroxide + glycerone phosphate  (intracellular)
   Genes: SSUSC84_0642 or MetaCyc_GJFC_704_MONOMER
   KEGG R00846

5. sn-Glycerol-3-phosphate:NAD+ 2-oxidoreductase, EC 1.1.1.261, 1.1.1.8, 1.1.1.94
   H(+) + NADH(2-) + glycerone phosphate <-> sn-glycerol 3-phosphate(2-) + NAD(+)  (intracellular)
   Genes: SSUSC84_1849
   KEGG R00842

6. sn-Glycerol-3-phosphate:NADP+ 2-oxidoreductase, EC 1.1.1.261, 1.1.1.94
   H(+) + NADPH + glycerone phosphate <-> NADP(+) + sn-glycerol 3-phosphate(2-)  (intracellular)
   Genes: SSUSC84_1849 or MetaCyc_GJFC_1925_MONOMER
   KEGG R00844

7. sn-Glycero-3-phosphocholine glycerophosphohydrolase, EC 3.1.4.2, 3.1.4.46
   H2O + L-alpha-glycerophosphocholine <-> H(+) + sn-glycerol 3-phosphate(2-) + choline  (intracellular)
   Genes: SSUSC84_0175
   KEGG R01030

8. CDP-diacylglycerol:sn-glycerol-3-phosphate 3-phosphatidyltransferase, EC 2.7.8.5
   H(+) + CMP + 3-(3-sn-phosphatidyl)-sn-glycerol 1-phosphate <-> a CDP-diacylglycerol + sn-glycerol 3-phosphate(2-)  (intracellular)
   Genes: SSUSC84_1972 or MetaCyc_GJFC_2051_MONOMER
   KEGG R01801

9. CTP:phosphatidate cytidyltransferase, EC 2.7.7.41
   H(+) + diphosphate(3-) + a CDP-diacylglycerol <-> H(+) + a 1,2-diacylglycerol-3-phosphate + CTP(3-)  (intracellular)
   Genes: SSUSC84_1777 or MetaCyc_GJFC_1851_MONOMER
   KEGG R01799

10. ATP:1,2-diacylglycerol 3-phosphotransferase, EC 2.7.1.107
   H(+) + a 1,2-diacylglycerol-3-phosphate + ADP <-> ATP + 1,2-diacyl-sn-glycerol  (intracellular)
   Genes: SSUSC84_1259 or MetaCyc_GJFC_3_MONOMER or MetaCyc_GJFC_1324_MONOMER
   KEGG R02240

11. 1,2-diacyl-sn-glycerol 3-phosphate phosphohydrolase, EC 3.1.3.4, 3.1.3.81
   1,2-diacyl-sn-glycerol + phosphate <-> a 1,2-diacylglycerol-3-phosphate + H2O  (intracellular)
   Genes: SSUSC84_1259
   KEGG R02239

12. CTP:1,2-diacyl-sn-glycerol 3-phosphotransferase, EC 2.7.1.174
   H(+) + a 1,2-diacylglycerol-3-phosphate + CDP <-> 1,2-diacyl-sn-glycerol + CTP(3-)  (intracellular)
   Genes: SSUSC84_1259
   KEGG R09944

13. CDP-diacylglycerol:phosphatidylglycerol 3-phosphatidyltransferase, EC 2.7.8.-, 2.7.8.5
   H(+) + CMP + a cardiolipin <-> a CDP-diacylglycerol + sn-glycerol 3-phosphate(2-)  (intracellular)
   Genes: SSUSC84_1175 or MetaCyc_GJFC_1240_MONOMER
   KEGG R02030

14. R07390, EC 2.7.8.-
   alditol + a cardiolipin <-> 2 sn-glycerol 3-phosphate(2-)  (intracellular)
   Genes: SSUSC84_1175 or MetaCyc_GJFC_1240_MONOMER
   KEGG R07390

15. Phosphatidylglycerophosphate phosphohydrolase, EC 3.1.3.27
   H2O + 3-(3-sn-phosphatidyl)-sn-glycerol 1-phosphate <-> sn-glycerol 3-phosphate(2-) + phosphate  (intracellular)
   KEGG R02029